AGORA2 Escherichia coli O157 H7 str Sakai: Reactions with no subsystem
Organism: Escherichia coli O157 H7 str Sakai
36 reactions and 14 genes.

1. ATP synthase (four protons for one ATP), periplasmatic (ATPS4pp)
   ADP [cytosol] + 4 H+ [periplasm] + phosphate [cytosol] => ATP [cytosol] + H2O [cytosol] + 3 H+ [cytosol]

2. cytochrome oxidase bd (ubiquinol-8: 2 protons), periplasmatic (CYTBDpp)
   2 H+ [cytosol] + 0.5 O2 [cytosol] + Ubiquinol-8 [cytosol] => H2O [cytosol] + 2 H+ [periplasm] + Ubiquinone-8 [cytosol]

3. formate dehydrogenase (quinone-8: 2 protons), periplasmatic (FDH2pp)
   Formate [cytosol] + 3 H+ [cytosol] + Ubiquinone-8 [cytosol] => CO2 [cytosol] + 2 H+ [periplasm] + Ubiquinol-8 [cytosol]

4. FMNH2-dependent monooxygenase (FDMO), EC 1.14.14.5
   Reduced FMN + Isethionic acid + O2 => FMN + glycolaldehyde + H2O + H+ + Sulfite  (cytosol)
   Genes: 386585.9.peg.1140
   MetaNetX MNXR82815

5. FMNH2-dependent monooxygenase (methanesulfonate) (FDMO2), EC 1.14.14.34, 1.14.14.5, 1.14.14.
   Reduced FMN + methanesulfonate + O2 => formaldehyde + FMN + H2O + H+ + Sulfite  (cytosol)
   Genes: 386585.9.peg.1140
   MetaNetX MNXR82816

6. FMNH2-dependent monooxygenase (ethanesulfonate) (FDMO3)
   ethanesulfonate + Reduced FMN + O2 => Acetaldehyde + FMN + H2O + H+ + Sulfite  (cytosol)
   Genes: 386585.9.peg.1140
   MetaNetX MNXR82817

7. FMNH2-dependent monooxygenase (butanesulfonate) (FDMO4), EC 1.14.14.5
   butanesulfonate + Reduced FMN + O2 => Butanal + FMN + H2O + H+ + Sulfite  (cytosol)
   Genes: 386585.9.peg.1140
   MetaNetX MNXR82818

8. FMN-dependent monooxygenase (hexanesulfonate) (FDMO5)
   Reduced FMN + hexanesulfonate + O2 => FMN + H2O + H+ + hexanal + Sulfite  (cytosol)
   Genes: 386585.9.peg.1140
   MetaNetX MNXR94327

9. FMNH2-dependent monooxygenase (sulfoacetate) (FDMO6)
   Reduced FMN + O2 + sulfoacetate => FMN + glyoxylate + H2O + H+ + Sulfite  (cytosol)
   Genes: 386585.9.peg.1140
   MetaNetX MNXR82820

10. frdo (FRDO), EC 1.18.1.2
   Reduced ferredoxin + NADP+ => Oxidized ferredoxin + H+ + NADPH  (cytosol)
   Genes: 386585.9.peg.5071

11. hydrogen:ferredoxin oxidoreductase (HYD4), EC 1.12.7.2
   Reduced ferredoxin => Oxidized ferredoxin + Hydrogen  (cytosol)

12. hydrogenase (ubiquinone-8: 2 protons), periplasmatic (HYD1pp)
   Hydrogen [cytosol] + 2 H+ [cytosol] + Ubiquinone-8 [cytosol] => 2 H+ [periplasm] + Ubiquinol-8 [cytosol]

13. Hydrogenase (menaquinone8: 2 protons), periplasmatic (HYD2pp)
   Hydrogen [cytosol] + 2 H+ [cytosol] + Menaquinone 8 [cytosol] => 2 H+ [periplasm] + Menaquinol 8 [cytosol]

14. Cytochrome oxidase, proton pump (Menaquinol), periplasmatic (CYOmqpp)
   4 H+ [cytosol] + Menaquinol 8 [cytosol] + 0.5 O2 [cytosol] => H2O [cytosol] + 4 H+ [periplasm] + Menaquinone 8 [cytosol]

15. NADH dehydrogenase (menaquinone-8 & 0 protons) (NADH10), EC 1.6.5.3
   H+ + Menaquinone 8 + NADH => Menaquinol 8 + NAD+  (cytosol)
   Genes: 386585.9.peg.1588
   MetaNetX MNXR83428

16. cytochrome oxidase bd (menaquinol-8: 2 protons), periplasmatic (CYTBD2pp)
   2 H+ [cytosol] + Menaquinol 8 [cytosol] + 0.5 O2 [cytosol] => H2O [cytosol] + 2 H+ [periplasm] + Menaquinone 8 [cytosol]

17. Dimethyl sulfoxide reductase (Menaquinol 8) (DMSOR1), EC 1.8.5.3
   Dimethyl sulfoxide + Menaquinol 8 => Dimethyl sulfide + H2O + Menaquinone 8  (cytosol)
   Genes: (386585.9.peg.1096 and 386585.9.peg.1097 and 386585.9.peg.1098) or (386585.9.peg.3533 and 386585.9.peg.3534 and 386585.9.peg.3535)
   MetaNetX MNXR26703

18. Dimethyl sulfoxide reductase (Menaquinol), periplasmatic (DMSORmqpp)
   Dimethyl sulfoxide [periplasm] + Menaquinol 8 [cytosol] => Dimethyl sulfide [periplasm] + H2O [periplasm] + Menaquinone 8 [cytosol]

19. Ammonia-forming cytochrome c nitrite reductase, periplasmic (Menaquinol), periplasmatic (NO2rPmqpp)
   2 H+ [periplasm] + 3 Menaquinol 8 [cytosol] + Nitrite [periplasm] => 2 H2O [periplasm] + 3 Menaquinone 8 [cytosol] + Ammonium [periplasm]

20. Nitrate reductase (Menaquinol-8), periplasmatic (NO3R2pp)
   2 H+ [cytosol] + Menaquinol 8 [cytosol] + Nitrate [cytosol] => H2O [cytosol] + 2 H+ [periplasm] + Menaquinone 8 [cytosol] + Nitrite [cytosol]

21. Cytochrome c nitrite reductase (NTRIR5), EC 1.7.2.2
   6 Ferricytochrome c + 2 H2O + Ammonium <=> 6 Ferrocytochrome C + 8 H+ + Nitrite  (cytosol)
   Genes: 386585.9.peg.5278
   MetaNetX MNXR93873

22. Respiratory nitrate reductase, periplasmic (Menaquinol), periplasmatic (NO3rPmqpp)
   Menaquinol 8 [cytosol] + Nitrate [periplasm] => H2O [periplasm] + Menaquinone 8 [cytosol] + Nitrite [periplasm]

23. Ammonia-forming cytochrome c nitrite reductase, periplasmic (Ubiquinol), periplasmatic (NO2rPuqpp)
   2 H+ [periplasm] + Nitrite [periplasm] + 3 Ubiquinol-8 [cytosol] => 2 H2O [periplasm] + Ammonium [periplasm] + 3 Ubiquinone-8 [cytosol]

24. Trimethylamine N-oxide reductase (menaquinol 8) (TMAOR1), EC 1.6.6.9
   H+ + Menaquinol 8 + Trimethylamine N-oxide => H2O + Menaquinone 8 + trimethylamine  (cytosol)
   Genes: (386585.9.peg.1096 and 386585.9.peg.1097 and 386585.9.peg.1098) or (386585.9.peg.3533 and 386585.9.peg.3534 and 386585.9.peg.3535)
   MetaNetX MNXR26708

25. Trimethylamine N-oxide reductase menaquinol 8 (extracellular) irreversible, periplasmatic (TMAOR1epp)
   H+ [periplasm] + Menaquinol 8 [cytosol] + Trimethylamine N-oxide [periplasm] => H2O [periplasm] + Menaquinone 8 [cytosol] + trimethylamine [periplasm]

26. Trimethylamine N-oxide reductase demethylmenaquinol 8 (extracellular), periplasmatic (TMAOR2epp)
   2-Demethylmenaquinol 8 [cytosol] + H+ [periplasm] + Trimethylamine N-oxide [periplasm] <=> 2-Demethylmenaquinone 8 [cytosol] + H2O [periplasm] + trimethylamine [periplasm]

27. Hydrogenase (Demethylmenaquinone-8: 2 protons) (HYD3), EC 1.12.99.6
   2-Demethylmenaquinone 8 + Hydrogen => 2-Demethylmenaquinol 8  (cytosol)
   Genes: (386585.9.peg.1243 and 386585.9.peg.1244) or (386585.9.peg.4046 and 386585.9.peg.4049)
   MetaNetX MNXR69268

28. Dimethyl sulfoxide reductase (Demethylmenaquinol 8) (DMSOR2), EC 1.8.5.3
   2-Demethylmenaquinol 8 + Dimethyl sulfoxide => 2-Demethylmenaquinone 8 + Dimethyl sulfide + H2O  (cytosol)
   Genes: (386585.9.peg.1096 and 386585.9.peg.1097 and 386585.9.peg.1098) or (386585.9.peg.3533 and 386585.9.peg.3534 and 386585.9.peg.3535)
   MetaNetX MNXR26772

29. NADH dehydrogenase (demethylmenaquinone-8 & 0 protons) (NADH9), EC 1.6.5.3
   2-Demethylmenaquinone 8 + H+ + NADH => 2-Demethylmenaquinol 8 + NAD+  (cytosol)
   Genes: 386585.9.peg.1588
   MetaNetX MNXR26765

30. Dimethyl sulfoxide reductase (2-demethylmenaquinone), periplasmatic (DMSORdmqpp)
   2-Demethylmenaquinol 8 [cytosol] + Dimethyl sulfoxide [periplasm] => 2-Demethylmenaquinone 8 [cytosol] + Dimethyl sulfide [periplasm] + H2O [periplasm]

31. Trimethylamine N-oxide reductase (demethylmenaquinol 8) (TMAOR2), EC 1.6.6.9
   2-Demethylmenaquinol 8 + H+ + Trimethylamine N-oxide => 2-Demethylmenaquinone 8 + H2O + trimethylamine  (cytosol)
   Genes: (386585.9.peg.1096 and 386585.9.peg.1097 and 386585.9.peg.1098) or (386585.9.peg.3533 and 386585.9.peg.3534 and 386585.9.peg.3535)
   MetaNetX MNXR26771

32. NADH dehydrogenase (ubiquinone-8 ) (NADH5), EC 1.6.5.3
   H+ + NADH + Ubiquinone-8 => NAD+ + Ubiquinol-8  (cytosol)
   Genes: 386585.9.peg.1588
   MetaNetX MNXR83430

33. NADH dehydrogenase (ubiquinone-8 & 3.5 protons), periplasmatic (NADH6pp)
   4.5 H+ [cytosol] + NADH [cytosol] + Ubiquinone-8 [cytosol] => 3.5 H+ [periplasm] + NAD+ [cytosol] + Ubiquinol-8 [cytosol]

34. Nitrate reductase (Ubiquinol-8), periplasmatic (NO3R1pp)
   2 H+ [cytosol] + Nitrate [cytosol] + Ubiquinol-8 [cytosol] => H2O [cytosol] + 2 H+ [periplasm] + Nitrite [cytosol] + Ubiquinone-8 [cytosol]

35. Respiratory nitrate reductase, periplasmic (Ubiquinol), periplasmatic (NO3rPuqpp)
   Nitrate [periplasm] + Ubiquinol-8 [cytosol] => H2O [periplasm] + Nitrite [periplasm] + Ubiquinone-8 [cytosol]

36. biomass525
   0.0078094 acyl carrier protein + 0.092476 Peptidoglycan polymer (n subunits) + 0.50006 L-alanine + 0.0078094 S-Adenosyl-L-methionine + 0.28827 L-arginine + 0.23468 L-asparagine + 0.23468 L-aspartate + 40.1701 ATP + 0.0078094 calcium(2+) + 0.0078094 Chloride + 0.0078094 CoA + 0.0078094 Co2+ + 0.025039 core oligosaccharide lipid A + 0.12988 CTP + 0.0078094 Cu2+ + 0.08898 L-cysteine + 0.011747 dATP + 0.011747 dCTP + 0.011747 dGTP + DNA replication + 0.011747 dTTP + 0.0078094 FAD + 0.0078094 Fe2+ + 0.0078094 Fe3+ + 0.25601 L-glutamine + 0.25601 L-glutamate + 0.5958 Glycine + 0.2091 GTP + 34.7965 H2O + 0.092623 L-histidine + 0.28255 L-isoleucine + 0.0078094 potassium + 0.02504 KDO(2)-lipid IV(A) with laurate + 0.43866 L-leucine + 0.33355 L-lysine + 0.14934 L-methionine + 0.0078094 magnesium + 0.0078094 Mn2+ + 0.0078094 NAD+ + 0.0078094 NADP+ + 0.18056 L-phenylalanine + 0.21543 L-proline + Protein biosynthesis + 0.0078094 Pyridoxal 5-phosphate + 0.0078094 Riboflavin + RNA transcription + 0.2097 L-serine + 0.0078094 sulfate + 0.24665 L-threonine + 0.055157 L-tryptophan + 0.13425 L-tyrosine + 0.092476 Undecaprenyl diphosphate + 0.14027 UTP + 0.4116 L-valine + 0.0078094 Zinc => 0.092476 Peptidoglycan polymer (n-1 subunits) + 40 ADP + 0.0078094 apoprotein + Produced biomass + 40 H+ + 39.9922 phosphate + 0.6024 Diphosphate  (cytosol)

Genes: 386585.9.peg.1096, 386585.9.peg.1097, 386585.9.peg.1098, 386585.9.peg.3533, 386585.9.peg.3534, 386585.9.peg.3535, 386585.9.peg.1140, 386585.9.peg.5071, 386585.9.peg.1243, 386585.9.peg.1244, 386585.9.peg.4046, 386585.9.peg.4049, 386585.9.peg.1588, 386585.9.peg.5278